One subsystem of Path2Models BMID000000140982, a genome-scale metabolic model of Mycoplasma mycoides subsp. mycoides SC (strain PG1): 34 reactions and 23 genes.
The model assigns no subsystems; reactions are grouped by the KEGG pathway of their KEGG reaction, so a group may be only a fragment of its pathway. Arrows are two-way because the pipeline did not curate directions.

1. D-fructose-1,6-bisphosphate D-glyceraldehyde-3-phosphate-lyase (glycerone-phosphate-forming), EC 4.1.2.13
   D-fructofuranose 1,6-bisphosphate(4-) ⇌ D-glyceraldehyde 3-phosphate + glycerone phosphate  (intracellular)
   Genes: MSC_0139
   KEGG R01068, R01070

2. D-glyceraldehyde-3-phosphate:NAD+ oxidoreductase (phosphorylating), EC 1.2.1.12, 1.2.1.13, 1.2.1.59
   H(+) + NADH(2-) + 3-phosphonato-D-glyceroyl phosphate(4-) ⇌ D-glyceraldehyde 3-phosphate + NAD(+) + phosphate  (intracellular)
   Genes: MSC_0679
   KEGG R01061

3. D-glyceraldehyde-3-phosphate aldose-ketose-isomerase, EC 5.3.1.1
   glycerone phosphate ⇌ D-glyceraldehyde 3-phosphate  (intracellular)
   Genes: MSC_0823
   KEGG R01015

4. D-glyceraldehyde 3-phosphate:NADP+ oxidoreductase, EC 1.2.1.9
   H2O + NADP(+) + D-glyceraldehyde 3-phosphate ⇌ 2 H(+) + 3-phospho-D-glycerate + NADPH  (intracellular)
   Genes: MSC_0509
   KEGG R01058

5. 2-Phospho-D-glycerate 2,3-phosphomutase, EC 5.4.2.1, 5.4.2.4
   3-phospho-D-glycerate ⇌ 2-phospho-D-glycerate  (intracellular)
   Genes: MSC_0825
   KEGG R01518

6. 2-phospho-D-glycerate hydro-lyase (phosphoenolpyruvate-forming), EC 4.2.1.11
   H2O + phosphoenolpyruvate ⇌ 2-phospho-D-glycerate  (intracellular)
   Genes: MSC_0253
   KEGG R00658

7. ATP:3-phospho-D-glycerate 1-phosphotransferase, EC 2.7.2.3
   3-phosphonato-D-glyceroyl phosphate(4-) + ADP ⇌ 3-phospho-D-glycerate + ATP  (intracellular)
   Genes: MSC_0678
   KEGG R01512

8. D-glyceraldehyde-3-phosphate:ferredoxin oxidoreductase, EC 1.2.7.5, 1.2.7.6
   2 H(+) + 3-phospho-D-glycerate + 2 reduced ferredoxin ⇌ 2 oxidized ferredoxin + H2O + D-glyceraldehyde 3-phosphate  (intracellular)
   Genes: MSC_0509
   KEGG R07159

9. D-glyceraldehyde-3-phosphate:NADP+ oxidoreductase (phosphorylating), EC 1.2.1.13, 1.2.1.59
   H(+) + 3-phosphonato-D-glyceroyl phosphate(4-) + NADPH ⇌ NADP(+) + D-glyceraldehyde 3-phosphate + phosphate  (intracellular)
   Genes: MSC_0679
   KEGG R01063

10. pyruvate:ferredoxin 2-oxidoreductase (CoA-acetylating), EC 1.2.7.-, 1.2.7.1
   H(+) + CO(2) + reduced ferredoxin + acetyl-CoA(4-) ⇌ CoA + oxidized ferredoxin + pyruvate  (intracellular)
   Genes: MSC_0265 or MSC_0266 or MSC_0267 or MSC_0268 or MSC_0544
   KEGG R01196

11. pyruvate:thiamin diphosphate acetaldehydetransferase (decarboxylating), EC 1.2.4.1, 2.2.1.6, 4.1.1.1
   H(+) + H(+) + pyruvate + Thiamine diphosphate ⇌ CO(2) + 2-Hydroxyethyl-ThPP  (intracellular)
   Genes: MSC_0265 or MSC_0266 or MSC_0267 or MSC_0268 or MSC_0544
   KEGG R00014

12. R03270, EC 1.2.4.1
   H(+) + [Dihydrolipoyllysine-residue acetyltransferase] S-acetyldihydrolipoyllysine + Thiamine diphosphate ⇌ 2-Hydroxyethyl-ThPP + Enzyme N6-(lipoyl)lysine  (intracellular)
   Genes: MSC_0265 or MSC_0266 or MSC_0267 or MSC_0268 or MSC_0544
   KEGG R03270

13. enzyme N6-(dihydrolipoyl)lysine:NAD+ oxidoreductase, EC 1.8.1.4
   H(+) + NADH(2-) + Enzyme N6-(lipoyl)lysine ⇌ dihydrolipoylprotein + NAD(+)  (intracellular)
   Genes: MSC_0268 or MSC_0544 or MSC_0265 or MSC_0266 or MSC_0267
   KEGG R07618

14. acetyl-CoA:enzyme N6-(dihydrolipoyl)lysine S-acetyltransferase, EC 2.3.1.12
   dihydrolipoylprotein + acetyl-CoA(4-) ⇌ CoA + [Dihydrolipoyllysine-residue acetyltransferase] S-acetyldihydrolipoyllysine  (intracellular)
   Genes: MSC_0267 or MSC_0265 or MSC_0266 or MSC_0268 or MSC_0544
   KEGG R02569

15. (S)-Lactate:NAD+ oxidoreductase, EC 1.1.1.27
   H(+) + NADH(2-) + pyruvate ⇌ (S)-lactate + NAD(+)  (intracellular)
   Genes: MSC_0532
   KEGG R00703

16. ATP:pyruvate 2-O-phosphotransferase, EC 2.7.1.40
   pyruvate + ATP ⇌ H(+) + ADP + phosphoenolpyruvate  (intracellular)
   Genes: MSC_0261
   KEGG R00200

17. ATP:D-fructose-6-phosphate 1-phosphotransferase, EC 2.7.1.11
   H(+) + D-fructofuranose 1,6-bisphosphate(4-) + ADP ⇌ ATP + beta-D-fructofuranose 6-phosphate(2-)  (intracellular)
   Genes: MSC_0260
   KEGG R00756, R04779

18. alpha-D-Glucose 6-phosphate ketol-isomerase, EC 5.3.1.9
   beta-D-fructofuranose 6-phosphate(2-) ⇌ alpha-D-glucose 6-phosphate(2-)  (intracellular)
   Genes: MSC_0505
   KEGG R02740

19. Protein-N(pai)-phosphohistidine:sugar N(pai)-phosphotransferase, EC 2.7.1.69
   2 H(+) + alpha-D-glucose 6-phosphate(2-) + Protein histidine ⇌ D-glucopyranose + Protein N(pi)-phospho-L-histidine  (intracellular)
   Genes: MSC_0054 or MSC_0274 or MSC_0860 or MSC_0873
   KEGG R02738

20. Protein-N(pai)-phosphohistidine:sugar N(pai)-phosphotransferase, EC 2.7.1.69
   2 H(+) + arbutin 6-phosphate + Protein histidine ⇌ hydroquinone O-beta-D-glucopyranoside + Protein N(pi)-phospho-L-histidine  (intracellular)
   Genes: MSC_0274 or MSC_0860 or MSC_0873
   KEGG R05132

21. Protein-N(pai)-phosphohistidine:sugar N(pai)-phosphotransferase, EC 2.7.1.69
   2 H(+) + salicin-6-phosphate + Protein histidine ⇌ salicin + Protein N(pi)-phospho-L-histidine  (intracellular)
   Genes: MSC_0274 or MSC_0860 or MSC_0873
   KEGG R04394

22. alpha-D-Glucose 6-phosphate ketol-isomerase, EC 5.1.3.15, 5.3.1.9
   alpha-D-glucose 6-phosphate(2-) ⇌ beta-D-glucose 6-phosphate(2-)  (intracellular)
   Genes: MSC_0505
   KEGG R02739

23. D-glucose-6-phosphate aldose-ketose-isomerase, EC 5.3.1.9
   beta-D-fructofuranose 6-phosphate(2-) ⇌ beta-D-glucose 6-phosphate(2-)  (intracellular)
   Genes: MSC_0505
   KEGG R00771, R03321

24. ATP:beta-D-glucose 6-phosphotransferase, EC 2.7.1.1, 2.7.1.2
   H(+) + beta-D-glucose 6-phosphate(2-) + ADP ⇌ beta-D-glucose + ATP  (intracellular)
   Genes: MSC_0863 or MSC_0875
   KEGG R01600

25. Polyphosphate:D-glucose 6-phosphotransferase, EC 2.7.1.63
   beta-D-glucose + an oligophosphate ⇌ an oligophosphate + beta-D-glucose 6-phosphate(2-)  (intracellular)
   Genes: MSC_0863 or MSC_0875
   KEGG R02187

26. Polyphosphate:D-glucose 6-phosphotransferase, EC 2.7.1.63
   an oligophosphate + alpha-D-glucose ⇌ an oligophosphate + alpha-D-glucose 6-phosphate(2-)  (intracellular)
   Genes: MSC_0863 or MSC_0875
   KEGG R02189

27. ATP:alpha-D-glucose 6-phosphotransferase, EC 2.7.1.1, 2.7.1.2
   H(+) + alpha-D-glucose 6-phosphate(2-) + ADP ⇌ ATP + alpha-D-glucose  (intracellular)
   Genes: MSC_0863 or MSC_0875
   KEGG R01786

28. alpha-D-Glucose 6-phosphate phosphohydrolase, EC 3.1.3.9
   H2O + alpha-D-glucose 6-phosphate(2-) ⇌ phosphate + alpha-D-glucose  (intracellular)
   Genes: MSC_0863 or MSC_0875
   KEGG R01788

29. ADP:D-glucose 6-phosphotransferase, EC 2.7.1.147
   H(+) + AMP + alpha-D-glucose 6-phosphate(2-) ⇌ ADP + alpha-D-glucose  (intracellular)
   Genes: MSC_0863 or MSC_0875
   KEGG R09085

30. Arbutin 6-phosphate glucohydrolase, EC 3.2.1.86
   H2O + arbutin 6-phosphate ⇌ hydroquinone + beta-D-glucose 6-phosphate(2-)  (intracellular)
   Genes: MSC_0840
   KEGG R05133

31. Salicin 6-phosphate glucohydrolase, EC 3.2.1.86
   H2O + salicin-6-phosphate ⇌ salicyl alcohol + beta-D-glucose 6-phosphate(2-)  (intracellular)
   Genes: MSC_0840
   KEGG R05134

32. ADP:D-glucose 6-phosphotransferase, EC 2.7.1.147
   H(+) + AMP + beta-D-glucose 6-phosphate(2-) ⇌ beta-D-glucose + ADP  (intracellular)
   Genes: MSC_0863 or MSC_0875
   KEGG R09086

33. D-Fructose-1,6-bisphosphate 1-phosphohydrolase, EC 3.1.3.11
   H2O + D-fructofuranose 1,6-bisphosphate(4-) ⇌ beta-D-fructofuranose 6-phosphate(2-) + phosphate  (intracellular)
   Genes: MSC_0260
   KEGG R00762, R04780

34. ADP:D-fructose-6-phosphate 1-phosphotransferase, EC 2.7.1.146
   H(+) + AMP + D-fructofuranose 1,6-bisphosphate(4-) ⇌ ADP + beta-D-fructofuranose 6-phosphate(2-)  (intracellular)
   Genes: MSC_0260
   KEGG R05805, R09084

Subsystem: Glycolysis / Gluconeogenesis